# Quorum sensing - Rhodococcoides fascians PBTS 2
KEGG pathway rhs02024
Organism: Rhodococcoides fascians PBTS 2 (Prokaryotes > Bacteria > Actinomycetota > Rhodococcoides)
Derived from the reference map by orthology, which does not show that the pathway is active here.
Class: Cellular Processes > Cellular community - prokaryotes

Quorum sensing (QS) is a regulatory system that allows bacteria to share information about cell density and adjust gene expression accordingly. All QS bacteria produce and release chemical signal molecules called autoinducers (AIs) that increase in concentration as a function of cell density. The most commonly studied AIs belong to one of the following three categories: acylated homoserine lactones, also referred to as AI-1, used by Gram-negative bacteria; peptide signals, used by Gram-positive bacteria; and AI-2, used by both Gram-negative and Gram-positive bacteria. QS can be divided into at least 4 steps: production of AIs by the bacterial cell; release of AIs, either actively or passively, into the surrounding environment; recognition of AIs by specific receptors; and leading to changes in gene regulation once they exceed a threshold concentration. The processes controlled by QS include virulence, competence, conjugation, antibiotic production, motility, sporulation, and biofilm formation.

## Genes
* trpE (A3Q41_04225): Anthranilate synthase component 1 [K01657; EC 4.1.3.27]
* aroG_1 (A3Q41_02613): Phospho-2-dehydro-3-deoxyheptonate aldolase, Phe-sensitive [K01626; EC 2.5.1.54]
* aroG_2 (A3Q41_04320): Phospho-2-dehydro-3-deoxyheptonate aldolase AroG [K01626; EC 2.5.1.54]
* phzD (A3Q41_02711): putative isochorismatase [K20261; EC 3.3.2.15]
* kdpE_1 (A3Q41_01696): Transcriptional regulatory protein KdpE [K07667]
* gadA (A3Q41_01569): Glutamate decarboxylase alpha [K01580; EC 4.1.1.15]
* A3Q41_01064: hypothetical protein [K02055]
* phnV_1 (A3Q41_01066): Putative 2-aminoethylphosphonate transport system permease protein PhnV [K02053]
* A3Q41_01065: hypothetical protein [K02054]
* cysA_1 (A3Q41_01067): Sulfate/thiosulfate import ATP-binding protein CysA [K02052]
* A3Q41_01973: hypothetical protein [K01999]
* A3Q41_04205: hypothetical protein [K01999]
* livH_3 (A3Q41_01975): High-affinity branched-chain amino acid transport system permease protein LivH [K01997]
* livH_4 (A3Q41_04201): High-affinity branched-chain amino acid transport system permease protein LivH [K01997]
* livH_2 (A3Q41_01974): High-affinity branched-chain amino acid transport system permease protein LivH [K01998]
* A3Q41_04202: hypothetical protein [K01998]
* lptB_3 (A3Q41_01977): Lipopolysaccharide export system ATP-binding protein LptB [K01995]
* lptB_4 (A3Q41_04203): Lipopolysaccharide export system ATP-binding protein LptB [K01995]
* livF_1 (A3Q41_01976): High-affinity branched-chain amino acid transport ATP-binding protein LivF [K01996]
* livF_2 (A3Q41_04204): High-affinity branched-chain amino acid transport ATP-binding protein LivF [K01996]
* aiiA_1 (A3Q41_02946): N-acyl homoserine lactonase [K13075; EC 3.1.1.81]
* A3Q41_00162: Long-chain-fatty-acid--CoA ligase FadD15 [K01897; EC 6.2.1.3]
* lcfB_4 (A3Q41_01259): Long-chain-fatty-acid--CoA ligase [K01897; EC 6.2.1.3]
* lcfB_8 (A3Q41_02998): Long-chain-fatty-acid--CoA ligase [K01897; EC 6.2.1.3]
* A3Q41_04329: Long-chain-fatty-acid--CoA ligase FadD15 [K01897; EC 6.2.1.3]
* crp (A3Q41_00975): cAMP receptor protein [K10914]
* ribD_2 (A3Q41_03907): Riboflavin biosynthesis protein RibD [K11752; EC 3.5.4.26, 1.1.1.193]
* oppA (A3Q41_00965): Oligopeptide-binding protein OppA [K15580]
* dppB_1 (A3Q41_00964): Dipeptide transport system permease protein DppB [K15581]
* oppC (A3Q41_00963): Oligopeptide transport system permease protein OppC [K15582]
* gsiA_2 (A3Q41_00962): Glutathione import ATP-binding protein GsiA [K10823, K15583]
* nikA_1 (A3Q41_00743): Nickel-binding periplasmic protein [K02035]
* nikA_2 (A3Q41_01594): Nickel-binding periplasmic protein [K02035]
* dppA (A3Q41_01883): Periplasmic dipeptide transport protein [K02035]
* ddpA (A3Q41_02564): putative D,D-dipeptide-binding periplasmic protein DdpA [K02035]
* A3Q41_02939: hypothetical protein [K02035]
* A3Q41_03859: putative lipoprotein [K02035]
* gsiC_1 (A3Q41_00742): Glutathione transport system permease protein GsiC [K02033]
* nikB (A3Q41_01595): Nickel transport system permease protein NikB [K02033, K02034]
* gsiC_2 (A3Q41_01882): Glutathione transport system permease protein GsiC [K02033]
* dppB_2 (A3Q41_02565): Dipeptide transport system permease protein DppB [K02033]
* gsiC_3 (A3Q41_02937): Glutathione transport system permease protein GsiC [K02033]
* ddpC (A3Q41_00741): putative D,D-dipeptide transport system permease protein DdpC [K02034]
* gsiD_1 (A3Q41_01881): Glutathione transport system permease protein GsiD [K02034]
* gsiD_2 (A3Q41_02566): Glutathione transport system permease protein GsiD [K02034]
* oppD_2 (A3Q41_02936): Oligopeptide transport ATP-binding protein OppD [K02031, K02034]
* gsiA_1 (A3Q41_00740): Glutathione import ATP-binding protein GsiA [K02031, K02032]
* ddpD (A3Q41_01592): putative D,D-dipeptide transport ATP-binding protein DdpD [K02031]
* oppD_1 (A3Q41_01880): Oligopeptide transport ATP-binding protein OppD [K02031]
* gsiA_4 (A3Q41_02567): Glutathione import ATP-binding protein GsiA [K02031, K02032]
* oppF_1 (A3Q41_01879): Oligopeptide transport ATP-binding protein OppF [K02032]
* yidC_1 (A3Q41_01548): Membrane protein insertase YidC [K03217]
* yidC_2 (A3Q41_03271): Membrane protein insertase YidC [K03217]
* secE (A3Q41_00463): Protein translocase subunit SecE [K03073]
* secG (A3Q41_03919): putative protein-export membrane protein SecG [K03075]
* secY (A3Q41_03182): Protein translocase subunit SecY [K03076]
* A3Q41_03856: hypothetical protein [K03210]
* secA_1 (A3Q41_03382): Protein translocase subunit SecA [K03070; EC 7.4.2.8]
* secA_2 (A3Q41_04255): Protein translocase subunit SecA [K03070; EC 7.4.2.8]
* ftsY (A3Q41_03580): Signal recognition particle receptor FtsY [K03110]
* ffh (A3Q41_03585): Signal recognition particle protein [K03106; EC 3.6.5.4]

## Compounds on the reference map, across all species
Oxygen; Orthophosphate; Sulfate; Succinate semialdehyde; 4-Aminobutanoate; L-Noradrenaline; L-Adrenaline; L-Fucose; N-Butyryl-L-homoserine lactone; N-(3-Oxooctanoyl)homoserine lactone; N-Heptanoylhomoserine lactone; N-(3-Hydroxy-7-cis-tetradecenoyl)homoserine lactone; 2-Heptyl-3-hydroxy-quinolone; AI-2; 3',5'-Cyclic diGMP; CAI-1; N-Acyl-L-homoserine lactone; cis-11-Methyl-2-dodecenoic acid; 2-Heptyl-4(1H)-quinolone; N-(4-Coumaroyl)-L-homoserine lactone; (4S)-4-Hydroxy-5-phosphooxypentane-2,3-dione; N-(3-Hydroxybutanoyl)-L-homoserine lactone; N-Hexanoyl-L-homoserine lactone; N-(3-Oxohexanoyl)-L-homoserine lactone; N-Octanoyl-L-homoserine lactone; N-3-Hydroxyoctanoyl-L-homoserine lactone; N-3-Oxo-dodecanoyl-L-homoserine lactone; cis-2-Dodecenoic acid; AIP-1; CSP; CSP; Blp; SHP2; SHP3; cCF10; iCF10; cAD1; iAD1; ComX pheromone; PhrA pentapeptide; PhrC pentapeptide; PhrE pentapeptide; PhrF pentapeptide; PhrG pentapeptide; PhrH pentapeptide; PhrK pentapeptide; NprX peptide; PapR peptide; AIP-2; AIP-3; AIP-4; AgrD peptide; AgrD1 peptide; GBAP; R-THMF

## Related pathways
* Phenazine biosynthesis; Flagellar assembly
